Pathway: Biosynthesis of amino acids - Pseudomonas aeruginosa PA38182
KEGG pathway paeu01230
Organism: Pseudomonas aeruginosa PA38182 (Prokaryotes > Bacteria > other Gammaproteobacteria > Pseudomonas)
Derived from the reference map by orthology, which does not show that the pathway is active here.
Only part of this genome's gene assignments is listed here.
Class: Pathway map

Valine/isoleucine biosynthesis, pyruvate => valine / 2-oxobutanoate => isoleucine (module M00019, complete in this genome):
Step 1: Pyruvate => (S)-2-Acetolactate. (S)-2-Acetolactate + CO2 <=> 2 Pyruvate (R00226, EC 2.2.1.6). Catalysed by acetolactate synthase I/II/III large subunit: BN889_02219, BN889_04649, ilvI (BN889_05228); acetolactate synthase I/III small subunit: ilvH (BN889_05227).
Step 2: (S)-2-Acetolactate <=> 3-Hydroxy-3-methyl-2-oxobutanoic acid (R05071, EC 1.1.1.86). Catalysed by ketol-acid reductoisomerase: ilvC (BN889_05226).
Step 3: 3-Hydroxy-3-methyl-2-oxobutanoic acid => (R)-2,3-Dihydroxy-3-methylbutanoate. (R)-2,3-Dihydroxy-3-methylbutanoate + NADP+ <=> 3-Hydroxy-3-methyl-2-oxobutanoic acid + NADPH + H+ (R04440, EC 1.1.1.86). Catalysed by ketol-acid reductoisomerase: ilvC.
- Alternative to steps 2-3: (S)-2-Acetolactate => (R)-2,3-Dihydroxy-3-methylbutanoate. (R)-2,3-Dihydroxy-3-methylbutanoate + NADP+ <=> (S)-2-Acetolactate + NADPH + H+ (R04439, EC 1.1.1.86). Catalysed by ketol-acid reductoisomerase: ilvC.
Step 4: (R)-2,3-Dihydroxy-3-methylbutanoate => 3-Methyl-2-oxobutanoic acid. (R)-2,3-Dihydroxy-3-methylbutanoate <=> 3-Methyl-2-oxobutanoic acid + H2O (R04441, EC 4.2.1.9). Catalysed by dihydroxy-acid dehydratase: ilvD (BN889_00418).
Step 5: 3-Methyl-2-oxobutanoic acid <=> L-Valine. L-Valine + 2-Oxoglutarate <=> 3-Methyl-2-oxobutanoic acid + L-Glutamate (R01214, EC 2.6.1.42). Catalysed by branched-chain amino acid aminotransferase: ilvE (BN889_05563).
Step 6: New starting compound: 2-Oxobutanoate => (S)-2-Aceto-2-hydroxybutanoate. Pyruvate + 2-Oxobutanoate <=> (S)-2-Aceto-2-hydroxybutanoate + CO2 (R08648, EC 2.2.1.6). Catalysed by acetolactate synthase I/II/III large subunit: BN889_02219, BN889_04649, ilvI; acetolactate synthase I/III small subunit: ilvH.
Step 7: (S)-2-Aceto-2-hydroxybutanoate <=> (R)-3-Hydroxy-3-methyl-2-oxopentanoate (R05069, EC 1.1.1.86). Catalysed by ketol-acid reductoisomerase: ilvC.
Step 8: (R)-3-Hydroxy-3-methyl-2-oxopentanoate => (R)-2,3-Dihydroxy-3-methylpentanoate. (R)-2,3-Dihydroxy-3-methylpentanoate + NADP+ <=> (R)-3-Hydroxy-3-methyl-2-oxopentanoate + NADPH + H+ (R05068, EC 1.1.1.86). Catalysed by ketol-acid reductoisomerase: ilvC.
Step 9: (R)-2,3-Dihydroxy-3-methylpentanoate => (S)-3-Methyl-2-oxopentanoic acid. (R)-2,3-Dihydroxy-3-methylpentanoate <=> (S)-3-Methyl-2-oxopentanoic acid + H2O (R05070, EC 4.2.1.9). Catalysed by dihydroxy-acid dehydratase: ilvD.
Step 10: (S)-3-Methyl-2-oxopentanoic acid <=> L-Isoleucine. L-Isoleucine + 2-Oxoglutarate <=> (S)-3-Methyl-2-oxopentanoic acid + L-Glutamate (R02199, EC 2.6.1.42). Catalysed by branched-chain amino acid aminotransferase: ilvE.

Lysine biosynthesis, succinyl-DAP pathway, aspartate => lysine (module M00016, complete in this genome):
Step 1: L-Aspartate => 4-Phospho-L-aspartate. ATP + L-Aspartate <=> ADP + 4-Phospho-L-aspartate (R00480, EC 2.7.2.4). Catalysed by aspartate kinase: BN889_00945.
Step 2: 4-Phospho-L-aspartate => L-Aspartate 4-semialdehyde. L-Aspartate 4-semialdehyde + Orthophosphate + NADP+ <=> 4-Phospho-L-aspartate + NADPH + H+ (R02291, EC 1.2.1.11). Catalysed by aspartate-semialdehyde dehydrogenase: asd (BN889_03482).
Step 3: L-Aspartate 4-semialdehyde => (2S,4S)-4-Hydroxy-2,3,4,5-tetrahydrodipicolinate. L-Aspartate 4-semialdehyde + Pyruvate <=> (2S,4S)-4-Hydroxy-2,3,4,5-tetrahydrodipicolinate + H2O (R10147, EC 4.3.3.7). Catalysed by 4-hydroxy-tetrahydrodipicolinate synthase: BN889_00271, dapA (BN889_01062), BN889_02043, BN889_04658.
Step 4: (2S,4S)-4-Hydroxy-2,3,4,5-tetrahydrodipicolinate => 2,3,4,5-Tetrahydrodipicolinate. 2,3,4,5-Tetrahydrodipicolinate + NAD+ + H2O <=> (2S,4S)-4-Hydroxy-2,3,4,5-tetrahydrodipicolinate + NADH + H+ (R04198, EC 1.17.1.8). Catalysed by 4-hydroxy-tetrahydrodipicolinate reductase: dapB (BN889_05299). Alternatively: 2,3,4,5-Tetrahydrodipicolinate + NADP+ + H2O <=> (2S,4S)-4-Hydroxy-2,3,4,5-tetrahydrodipicolinate + NADPH + H+ (R04199, EC 1.17.1.8). Catalysed by 4-hydroxy-tetrahydrodipicolinate reductase: dapB.
Step 5: 2,3,4,5-Tetrahydrodipicolinate => N-Succinyl-2-L-amino-6-oxoheptanedioate. Succinyl-CoA + 2,3,4,5-Tetrahydrodipicolinate + H2O <=> CoA + N-Succinyl-2-L-amino-6-oxoheptanedioate (R04365, EC 2.3.1.117). Catalysed by 2,3,4,5-tetrahydropyridine-2,6-dicarboxylate N-succinyltransferase: dapD (BN889_04057).
Step 6: N-Succinyl-2-L-amino-6-oxoheptanedioate => N-Succinyl-LL-2,6-diaminoheptanedioate. N-Succinyl-LL-2,6-diaminoheptanedioate + 2-Oxoglutarate <=> N-Succinyl-2-L-amino-6-oxoheptanedioate + L-Glutamate (R04475, EC 2.6.1.17). Catalysed by acetylornithine/N-succinyldiaminopimelate aminotransferase: BN889_00612; N-succinyldiaminopimelate aminotransferase: BN889_04050.
Step 7: N-Succinyl-LL-2,6-diaminoheptanedioate => LL-2,6-Diaminoheptanedioate. N-Succinyl-LL-2,6-diaminoheptanedioate + H2O <=> Succinate + LL-2,6-Diaminoheptanedioate (R02734, EC 3.5.1.18). Catalysed by succinyl-diaminopimelate desuccinylase: dapE (BN889_01241).
Step 8: LL-2,6-Diaminoheptanedioate <=> meso-2,6-Diaminoheptanedioate (R02735, EC 5.1.1.7). Catalysed by diaminopimelate epimerase: dapF (BN889_06213).
Step 9: meso-2,6-Diaminoheptanedioate => L-Lysine. meso-2,6-Diaminoheptanedioate <=> L-Lysine + CO2 (R00451, EC 4.1.1.20). Catalysed by diaminopimelate decarboxylase: lysA (BN889_06212).

Histidine biosynthesis, PRPP => histidine (module M00026, complete in this genome):
Step 1: 5-Phospho-alpha-D-ribose 1-diphosphate => 1-(5-Phospho-D-ribosyl)-ATP. 1-(5-Phospho-D-ribosyl)-ATP + Diphosphate <=> ATP + 5-Phospho-alpha-D-ribose 1-diphosphate (R01071, EC 2.4.2.17). Catalysed by ATP phosphoribosyltransferase: hisG (BN889_04946); ATP phosphoribosyltransferase regulatory subunit: hisZ (BN889_05478).
Step 2: 1-(5-Phospho-D-ribosyl)-ATP => Phosphoribosyl-AMP. 1-(5-Phospho-D-ribosyl)-ATP + H2O <=> Phosphoribosyl-AMP + Diphosphate (R04035, EC 3.6.1.31). Catalysed by phosphoribosyl-ATP pyrophosphohydrolase: hisE (BN889_05628).
Step 3: Phosphoribosyl-AMP => 5-(5-Phospho-D-ribosylaminoformimino)-1-(5-phosphoribosyl)-imidazole-4-carboxamide. Phosphoribosyl-AMP + H2O <=> 5-(5-Phospho-D-ribosylaminoformimino)-1-(5-phosphoribosyl)-imidazole-4-carboxamide (R04037, EC 3.5.4.19). Catalysed by phosphoribosyl-AMP cyclohydrolase: hisI (BN889_05627).
Step 4: 5-(5-Phospho-D-ribosylaminoformimino)-1-(5-phosphoribosyl)-imidazole-4-carboxamide <=> N-(5'-Phospho-D-1'-ribulosylformimino)-5-amino-1-(5''-phospho-D-ribosyl)-4-imidazolecarboxamide (R04640, EC 5.3.1.16). Catalysed by phosphoribosylformimino-5-aminoimidazole carboxamide ribotide isomerase: hisA (BN889_05715).
Step 5: N-(5'-Phospho-D-1'-ribulosylformimino)-5-amino-1-(5''-phospho-D-ribosyl)-4-imidazolecarboxamide => D-erythro-1-(Imidazol-4-yl)glycerol 3-phosphate. N-(5'-Phospho-D-1'-ribulosylformimino)-5-amino-1-(5''-phospho-D-ribosyl)-4-imidazolecarboxamide + L-Glutamine <=> D-erythro-1-(Imidazol-4-yl)glycerol 3-phosphate + 1-(5'-Phosphoribosyl)-5-amino-4-imidazolecarboxamide + L-Glutamate (R04558, EC 4.3.2.10). Catalysed by imidazole glycerol-phosphate synthase subunit HisF: hisF1 (BN889_05714), BN889_06739; imidazole glycerol-phosphate synthase subunit HisH: hisH (BN889_05717), BN889_06740.
Step 6: D-erythro-1-(Imidazol-4-yl)glycerol 3-phosphate => 3-(Imidazol-4-yl)-2-oxopropyl phosphate. D-erythro-1-(Imidazol-4-yl)glycerol 3-phosphate <=> 3-(Imidazol-4-yl)-2-oxopropyl phosphate + H2O (R03457, EC 4.2.1.19). Catalysed by imidazoleglycerol-phosphate dehydratase: hisB (BN889_05718).
Step 7: 3-(Imidazol-4-yl)-2-oxopropyl phosphate => L-Histidinol phosphate. L-Histidinol phosphate + 2-Oxoglutarate <=> 3-(Imidazol-4-yl)-2-oxopropyl phosphate + L-Glutamate (R03243, EC 2.6.1.9). Catalysed by histidinol-phosphate aminotransferase: BN889_02760, hisC2 (BN889_03515), hisC1 (BN889_04944).
Step 8: L-Histidinol phosphate => L-Histidinol. L-Histidinol phosphate + H2O <=> L-Histidinol + Orthophosphate (R03013, EC 3.1.3.15). Catalysed by histidinol-phosphatase (PHP family): hisK (BN889_07218).
Step 9: L-Histidinol => L-Histidinal. L-Histidinol + NAD+ <=> L-Histidinal + NADH + H+ (R03012, EC 1.1.1.23). Catalysed by histidinol dehydrogenase: hisD (BN889_04945).
Step 10: L-Histidinal => L-Histidine. L-Histidinal + H2O + NAD+ <=> L-Histidine + NADH + H+ (R01163, EC 1.1.1.23). Catalysed by histidinol dehydrogenase: hisD.

Shikimate pathway, phosphoenolpyruvate + erythrose-4P => chorismate (module M00022, complete in this genome):
Step 1: Phosphoenolpyruvate + D-Erythrose 4-phosphate => 2-Dehydro-3-deoxy-D-arabino-heptonate 7-phosphate. Phosphoenolpyruvate + D-Erythrose 4-phosphate + H2O <=> 2-Dehydro-3-deoxy-D-arabino-heptonate 7-phosphate + Orthophosphate (R01826, EC 2.5.1.54). Catalysed by 3-deoxy-7-phosphoheptulonate synthase: BN889_01875, BN889_03171, BN889_03288, phzC1_4 (BN889_06960), phzC1_5 (BN889_07171).
Step 2: 2-Dehydro-3-deoxy-D-arabino-heptonate 7-phosphate => 3-Dehydroquinate. 2-Dehydro-3-deoxy-D-arabino-heptonate 7-phosphate <=> 3-Dehydroquinate + Orthophosphate (R03083, EC 4.2.3.4). Catalysed by 3-dehydroquinate synthase: aroB (BN889_05594).
Step 3: 3-Dehydroquinate => 3-Dehydroshikimate. 3-Dehydroquinate <=> 3-Dehydroshikimate + H2O (R03084, EC 4.2.1.10). Catalysed by 3-dehydroquinate dehydratase II: aroQ2 (BN889_00294), BN889_05396.
Step 4: 3-Dehydroshikimate => Shikimate. Shikimate + NADP+ <=> 3-Dehydroshikimate + NADPH + H+ (R02413, EC 1.1.1.25). Catalysed by shikimate dehydrogenase: aroE (BN889_00057).
Step 5: Shikimate => Shikimate 3-phosphate. ATP + Shikimate <=> ADP + Shikimate 3-phosphate (R02412, EC 2.7.1.71). Catalysed by shikimate kinase: aroK (BN889_05595).
Step 6: Shikimate 3-phosphate => 5-O-(1-Carboxyvinyl)-3-phosphoshikimate. Phosphoenolpyruvate + Shikimate 3-phosphate <=> Orthophosphate + 5-O-(1-Carboxyvinyl)-3-phosphoshikimate (R03460, EC 2.5.1.19). Catalysed by cyclohexadieny/prephenate dehydrogenase / 3-phosphoshikimate 1-carboxyvinyltransferase: BN889_03514.
Step 7: 5-O-(1-Carboxyvinyl)-3-phosphoshikimate => Chorismate. 5-O-(1-Carboxyvinyl)-3-phosphoshikimate <=> Chorismate + Orthophosphate (R01714, EC 4.2.3.5). Catalysed by chorismate synthase: aroC (BN889_01802).

Glycolysis, core module involving three-carbon compounds (module M00002, complete in this genome):
Step 1: Glycerone phosphate <=> D-Glyceraldehyde 3-phosphate. D-Glyceraldehyde 3-phosphate <=> Glycerone phosphate (R01015, EC 5.3.1.1). Catalysed by triosephosphate isomerase (TIM): tpiA (BN889_05287).
Step 2: D-Glyceraldehyde 3-phosphate <=> 3-Phospho-D-glyceroyl phosphate. D-Glyceraldehyde 3-phosphate + Orthophosphate + NAD+ <=> 3-Phospho-D-glyceroyl phosphate + NADH + H+ (R01061, EC 1.2.1.12, 1.2.1.59). Catalysed by glyceraldehyde 3-phosphate dehydrogenase (phosphorylating): BN889_03353, gapA (BN889_03545); glyceraldehyde-3-phosphate dehydrogenase (NAD(P)+) (phosphorylating): BN889_06934. Alternatively: D-Glyceraldehyde 3-phosphate + Orthophosphate + NADP+ <=> 3-Phospho-D-glyceroyl phosphate + NADPH + H+ (R01063, EC 1.2.1.59). Catalysed by glyceraldehyde-3-phosphate dehydrogenase (NAD(P)+) (phosphorylating): BN889_06934.
Step 3: 3-Phospho-D-glyceroyl phosphate <=> 3-Phospho-D-glycerate. ATP + 3-Phospho-D-glycerate <=> ADP + 3-Phospho-D-glyceroyl phosphate (R01512, EC 2.7.2.3). Catalysed by phosphoglycerate kinase: pgk (BN889_00637).
Step 4: 3-Phospho-D-glycerate <=> 2-Phospho-D-glycerate. 2-Phospho-D-glycerate <=> 3-Phospho-D-glycerate (R01518, EC 5.4.2.12). Catalysed by 2,3-bisphosphoglycerate-independent phosphoglycerate mutase: pgm (BN889_05702).
Step 5: 2-Phospho-D-glycerate <=> Phosphoenolpyruvate. 2-Phospho-D-glycerate <=> Phosphoenolpyruvate + H2O (R00658, EC 4.2.1.11). Catalysed by enolase 1/2/3: eno (BN889_04024).
Step 6: Phosphoenolpyruvate => Pyruvate. ATP + Pyruvate <=> ADP + Phosphoenolpyruvate (R00200, EC 2.7.1.40). Catalysed by pyruvate kinase: pykA (BN889_04817).

Tryptophan biosynthesis, chorismate => tryptophan (module M00023, complete in this genome):
Step 1: Chorismate => Anthranilate. Chorismate + Ammonia <=> Anthranilate + Pyruvate + H2O (R00985, EC 4.1.3.27). Catalysed by anthranilate synthase component I: trpE_2 (BN889_00710), phnA (BN889_01053); anthranilate synthase component II: trpG (BN889_00736), phnB (BN889_01054). Alternatively: Chorismate + L-Glutamine <=> Anthranilate + Pyruvate + L-Glutamate (R00986, EC 4.1.3.27). Catalysed by anthranilate synthase component I: trpE_2, phnA; anthranilate synthase component II: trpG, phnB.
Step 2: Anthranilate => N-(5-Phospho-D-ribosyl)anthranilate. N-(5-Phospho-D-ribosyl)anthranilate + Diphosphate <=> Anthranilate + 5-Phospho-alpha-D-ribose 1-diphosphate (R01073, EC 2.4.2.18). Catalysed by anthranilate phosphoribosyltransferase: trpD (BN889_00737).
Step 3: N-(5-Phospho-D-ribosyl)anthranilate <=> 1-(2-Carboxyphenylamino)-1-deoxy-D-ribulose 5-phosphate (R03509, EC 5.3.1.24). Catalysed by phosphoribosylanthranilate isomerase: trpF_1 (BN889_03477), trpF_2 (BN889_03478).
Step 4: 1-(2-Carboxyphenylamino)-1-deoxy-D-ribulose 5-phosphate => Indoleglycerol phosphate. 1-(2-Carboxyphenylamino)-1-deoxy-D-ribulose 5-phosphate <=> Indoleglycerol phosphate + CO2 + H2O (R03508, EC 4.1.1.48). Catalysed by indole-3-glycerol phosphate synthase: trpC (BN889_00738).
Step 5: Indoleglycerol phosphate => L-Tryptophan. L-Serine + Indoleglycerol phosphate <=> L-Tryptophan + D-Glyceraldehyde 3-phosphate + H2O (R02722, EC 4.2.1.20). Catalysed by tryptophan synthase alpha chain: trpA (BN889_00069); tryptophan synthase beta chain: BN889_00070.

Ornithine biosynthesis, glutamate => ornithine (module M00028, complete in this genome):
Step 1: L-Glutamate => N-Acetyl-L-glutamate. Acetyl-CoA + L-Glutamate <=> CoA + N-Acetyl-L-glutamate (R00259, EC 2.3.1.1). Catalysed by glutamate N-acetyltransferase / amino-acid N-acetyltransferase: argJ (BN889_04894); amino-acid N-acetyltransferase: argA (BN889_05789).
Step 2: N-Acetyl-L-glutamate => N-Acetyl-L-glutamate 5-phosphate. ATP + N-Acetyl-L-glutamate <=> ADP + N-Acetyl-L-glutamate 5-phosphate (R02649, EC 2.7.2.8). Catalysed by acetylglutamate kinase: argB_2 (BN889_05904).
Step 3: N-Acetyl-L-glutamate 5-phosphate => N-Acetyl-L-glutamate 5-semialdehyde. N-Acetyl-L-glutamate 5-semialdehyde + Orthophosphate + NADP+ <=> N-Acetyl-L-glutamate 5-phosphate + NADPH + H+ (R03443, EC 1.2.1.38). Catalysed by N-acetyl-gamma-glutamyl-phosphate reductase: argC (BN889_00749).
Step 4: N-Acetyl-L-glutamate 5-semialdehyde => N-Acetylornithine. N-Acetylornithine + 2-Oxoglutarate <=> N-Acetyl-L-glutamate 5-semialdehyde + L-Glutamate (R02283, EC 2.6.1.11). Catalysed by acetylornithine/N-succinyldiaminopimelate aminotransferase: BN889_00612.
Step 5: N-Acetylornithine => L-Ornithine. N-Acetylornithine + H2O <=> Acetate + L-Ornithine (R00669, EC 3.5.1.16). Catalysed by acetylornithine deacetylase: argE (BN889_05791), BN889_05983. Alternatively: N-Acetylornithine + L-Glutamate <=> L-Ornithine + N-Acetyl-L-glutamate (R02282, EC 2.3.1.35). Catalysed by glutamate N-acetyltransferase / amino-acid N-acetyltransferase: argJ.

Threonine biosynthesis, aspartate => homoserine => threonine (module M00018, complete in this genome):
Step 1: L-Aspartate => 4-Phospho-L-aspartate. Reaction R00480 (BN889_00945), as in step 1 of module M00016.
Step 2: 4-Phospho-L-aspartate => L-Aspartate 4-semialdehyde. Reaction R02291 (asd), as in step 2 of module M00016.
Step 3: L-Aspartate 4-semialdehyde => L-Homoserine. L-Homoserine + NAD+ <=> L-Aspartate 4-semialdehyde + NADH + H+ (R01773, EC 1.1.1.3). Catalysed by homoserine dehydrogenase: BN889_04131. Alternatively: L-Homoserine + NADP+ <=> L-Aspartate 4-semialdehyde + NADPH + H+ (R01775, EC 1.1.1.3). Catalysed by homoserine dehydrogenase: BN889_04131.
Step 4: L-Homoserine => O-Phospho-L-homoserine. ATP + L-Homoserine <=> ADP + O-Phospho-L-homoserine (R01771, EC 2.7.1.39). Catalysed by phosphoserine / homoserine phosphotransferase: thrH (BN889_01882); homoserine kinase type II: thrB (BN889_06105).
Step 5: O-Phospho-L-homoserine => L-Threonine. O-Phospho-L-homoserine + H2O <=> L-Threonine + Orthophosphate (R01466, EC 4.2.3.1). Catalysed by threonine synthase: thrC (BN889_04130).

Pentose phosphate pathway, non-oxidative phase, fructose-6P => ribose-5P (module M00007, complete in this genome):
Step 1: D-Fructose 6-phosphate + D-Glyceraldehyde 3-phosphate <=> D-Erythrose 4-phosphate + D-Xylulose 5-phosphate (R01067, EC 2.2.1.1). Catalysed by transketolase: tkt (BN889_00632).
Step 2: D-Erythrose 4-phosphate + D-Fructose 6-phosphate <=> Sedoheptulose 7-phosphate + D-Glyceraldehyde 3-phosphate. Sedoheptulose 7-phosphate + D-Glyceraldehyde 3-phosphate <=> D-Erythrose 4-phosphate + D-Fructose 6-phosphate (R08575, EC 2.2.1.2). Catalysed by transaldolase: tal (BN889_03105).
Step 3: Sedoheptulose 7-phosphate + D-Glyceraldehyde 3-phosphate <=> D-Ribose 5-phosphate + D-Xylulose 5-phosphate (R01641, EC 2.2.1.1). Catalysed by transketolase: tkt.
Step 4: D-Xylulose 5-phosphate <=> D-Ribulose 5-phosphate. D-Ribulose 5-phosphate <=> D-Xylulose 5-phosphate (R01529, EC 5.1.3.1). Catalysed by ribulose-phosphate 3-epimerase: rpe (BN889_00707).
Step 5: D-Ribulose 5-phosphate <=> D-Ribose 5-phosphate. D-Ribose 5-phosphate <=> D-Ribulose 5-phosphate (R01056, EC 5.3.1.6). Catalysed by ribose 5-phosphate isomerase A: rpiA (BN889_00389).

Serine biosynthesis, glycerate-3P => serine (module M00020, complete in this genome):
Step 1: 3-Phospho-D-glycerate <=> 3-Phosphonooxypyruvate. 3-Phospho-D-glycerate + NAD+ <=> 3-Phosphonooxypyruvate + NADH + H+ (R01513, EC 1.1.1.95). Catalysed by D-3-phosphoglycerate dehydrogenase / 2-oxoglutarate reductase: serA (BN889_00371).
Step 2: 3-Phosphonooxypyruvate <=> O-Phospho-L-serine. O-Phospho-L-serine + 2-Oxoglutarate <=> 3-Phosphonooxypyruvate + L-Glutamate (R04173, EC 2.6.1.52). Catalysed by phosphoserine aminotransferase: serC (BN889_03517).
Step 3: O-Phospho-L-serine => L-Serine. O-Phospho-L-serine + H2O <=> L-Serine + Orthophosphate (R00582, EC 3.1.3.3). Catalysed by phosphoserine phosphatase: BN889_05503; phosphoserine / homoserine phosphotransferase: thrH.

Phenylalanine biosynthesis, chorismate => phenylpyruvate => phenylalanine (module M00024, complete in this genome):
Step 1: Chorismate <=> Prephenate (R01715, EC 5.4.99.5). Catalysed by chorismate mutase: BN889_05767; chorismate mutase / prephenate dehydratase: pheA (BN889_03516).
Step 2: Prephenate => Phenylpyruvate. Prephenate <=> Phenylpyruvate + H2O + CO2 (R01373, EC 4.2.1.51, 4.2.1.91). Catalysed by cyclohexadienyl dehydratase: pheC (BN889_03860); chorismate mutase / prephenate dehydratase: pheA.
Step 3: Phenylpyruvate => L-Phenylalanine. L-Phenylalanine + 2-Oxoglutarate <=> Phenylpyruvate + L-Glutamate (R00694, EC 2.6.1.57, 2.6.1.9). Catalysed by histidinol-phosphate aminotransferase: BN889_02760, hisC2, hisC1; aromatic-amino-acid transaminase: BN889_06729.

Tyrosine biosynthesis, chorismate => arogenate => tyrosine (module M00040, complete in this genome):
Step 1: Chorismate => Prephenate. Reaction R01715 (BN889_05767, pheA), as in step 1 of module M00024.
Step 2: Prephenate => L-Arogenate. Oxaloacetate + L-Arogenate <=> L-Aspartate + Prephenate (R01731, EC 2.6.1.57). Catalysed by aromatic-amino-acid transaminase: BN889_06729.
Step 3: L-Arogenate => L-Tyrosine. L-Arogenate + NAD+ <=> L-Tyrosine + CO2 + NADH + H+ (R00732, EC 1.3.1.43). Catalysed by cyclohexadieny/prephenate dehydrogenase / 3-phosphoshikimate 1-carboxyvinyltransferase: BN889_03514.

Citrate cycle, first carbon oxidation, oxaloacetate => 2-oxoglutarate (module M00010, complete in this genome):
Step 1: Oxaloacetate + Acetyl-CoA => Citrate. Citrate + CoA <=> Acetyl-CoA + H2O + Oxaloacetate (R00351, EC 2.3.3.1, 2.3.3.5). Catalysed by citrate synthase: gltA (BN889_07140); 2-methylcitrate synthase: prpC (BN889_00825).
Step 2: Citrate => Isocitrate. Citrate <=> cis-Aconitate + H2O (R01325, EC 4.2.1.3). Catalysed by aconitate hydratase: acnA (BN889_01673); aconitate hydratase 2 / 2-methylisocitrate dehydratase: acnB_2 (BN889_01913). Then: Isocitrate <=> cis-Aconitate + H2O (R01900, EC 4.2.1.3). Catalysed by aconitate hydratase: acnA; aconitate hydratase 2 / 2-methylisocitrate dehydratase: acnB_2. Alternatively: Citrate <=> Isocitrate (R01324, EC 4.2.1.3). Catalysed by aconitate hydratase: acnA; aconitate hydratase 2 / 2-methylisocitrate dehydratase: acnB_2.
Step 3: Isocitrate => 2-Oxoglutarate. Isocitrate + NADP+ <=> Oxalosuccinate + NADPH + H+ (R01899, EC 1.1.1.42). Catalysed by isocitrate dehydrogenase: icd (BN889_02891), BN889_02892. Then: Oxalosuccinate <=> 2-Oxoglutarate + CO2 (R00268, EC 1.1.1.42). Catalysed by isocitrate dehydrogenase: icd, BN889_02892. Alternatively: Isocitrate + NADP+ <=> 2-Oxoglutarate + CO2 + NADPH + H+ (R00267, EC 1.1.1.42). Catalysed by isocitrate dehydrogenase: icd, BN889_02892.

Proline biosynthesis, glutamate => proline (module M00015, complete in this genome):
Step 1: L-Glutamate => L-Glutamyl 5-phosphate. ATP + L-Glutamate <=> ADP + L-Glutamyl 5-phosphate (R00239, EC 2.7.2.11). Catalysed by glutamate 5-kinase: proB (BN889_05075).
Step 2: L-Glutamyl 5-phosphate => L-Glutamate 5-semialdehyde. L-Glutamate 5-semialdehyde + Orthophosphate + NADP+ <=> L-Glutamyl 5-phosphate + NADPH + H+ (R03313, EC 1.2.1.41). Catalysed by glutamate-5-semialdehyde dehydrogenase: proA (BN889_04452).
Step 3: L-Glutamate 5-semialdehyde => (S)-1-Pyrroline-5-carboxylate. L-Glutamate 5-semialdehyde <=> (S)-1-Pyrroline-5-carboxylate + H2O (R03314). Non-enzymatic.
Step 4: (S)-1-Pyrroline-5-carboxylate => L-Proline. L-Proline + NADP+ <=> (S)-1-Pyrroline-5-carboxylate + NADPH + H+ (R01251, EC 1.5.1.2). Catalysed by pyrroline-5-carboxylate reductase: proC (BN889_00460).

Arginine biosynthesis, ornithine => arginine (module M00844, complete in this genome):
Step 1: Carbamoyl phosphate + L-Ornithine => L-Citrulline. Carbamoyl phosphate + L-Ornithine <=> Orthophosphate + L-Citrulline (R01398, EC 2.1.3.3). Catalysed by ornithine carbamoyltransferase: argF (BN889_03907), arcB (BN889_05752).
Step 2: L-Citrulline + L-Aspartate => N-(L-Arginino)succinate. ATP + L-Citrulline + L-Aspartate <=> AMP + Diphosphate + N-(L-Arginino)succinate (R01954, EC 6.3.4.5). Catalysed by argininosuccinate synthase: argG (BN889_03893).
Step 3: N-(L-Arginino)succinate => L-Arginine + Fumarate. N-(L-Arginino)succinate <=> Fumarate + L-Arginine (R01086, EC 4.3.2.1). Catalysed by argininosuccinate lyase: BN889_05855.

Cysteine biosynthesis, serine => cysteine (module M00021, complete in this genome):
Step 1: L-Serine => O-Acetyl-L-serine. L-Serine + Acetyl-CoA <=> O-Acetyl-L-serine + CoA (R00586, EC 2.3.1.30). Catalysed by serine O-acetyltransferase: BN889_02304, cysE (BN889_04243).
Step 2: O-Acetyl-L-serine + Hydrogen sulfide => L-Cysteine. O-Acetyl-L-serine + Hydrogen sulfide <=> L-Cysteine + Acetate (R00897, EC 2.5.1.47). Catalysed by cysteine synthase: BN889_01124, BN889_02303, cysK (BN889_02984).

Cysteine biosynthesis, homocysteine + serine => cysteine (module M00338, complete in this genome):
Step 1: L-Serine + L-Homocysteine => L-Cystathionine. L-Serine + L-Homocysteine <=> L-Cystathionine + H2O (R01290, EC 4.2.1.22). Catalysed by cystathionine beta-synthase: BN889_00466.
Step 2: L-Cystathionine => L-Cysteine. L-Cystathionine + H2O <=> L-Cysteine + Ammonia + 2-Oxobutanoate (R01001, EC 4.4.1.1). Catalysed by cystathionine gamma-lyase: BN889_00467.

Methionine biosynthesis, aspartate => homoserine => methionine (module M00017, partly present):
Step 1: L-Aspartate => 4-Phospho-L-aspartate. Reaction R00480 (BN889_00945), as in step 1 of module M00016.
Step 2: 4-Phospho-L-aspartate => L-Aspartate 4-semialdehyde. Reaction R02291 (asd), as in step 2 of module M00016.
Step 3: L-Aspartate 4-semialdehyde => L-Homoserine. Reaction R01773 (BN889_04131), as in step 3 of module M00018. Alternatively: Reaction R01775 (BN889_04131), as in step 3 of module M00018.
Step 4: L-Homoserine => O-Succinyl-L-homoserine. Succinyl-CoA + L-Homoserine <=> CoA + O-Succinyl-L-homoserine (R01777, EC 2.3.1.46). Catalysed by homoserine O-acetyltransferase/O-succinyltransferase: metX (BN889_00456).
Step 5: O-Succinyl-L-homoserine => L-Cystathionine. Reaction R03260.
Step 6: From the product of step 3: L-Homoserine => O-Phospho-L-homoserine. Reaction R01771 (thrH, thrB), as in step 4 of module M00018.
Step 7: O-Phospho-L-homoserine => L-Cystathionine. Reaction R13363.
Step 8: L-Cystathionine => L-Homocysteine. Reaction R01286.
Step 9: L-Homocysteine => L-Methionine. 5-Methyltetrahydrofolate + L-Homocysteine <=> Tetrahydrofolate + L-Methionine (R00946, EC 2.1.1.13). Catalysed by 5-methyltetrahydrofolate--homocysteine methyltransferase: metH (BN889_01989). Alternatively: 5-Methyltetrahydropteroyltri-L-glutamate + L-Homocysteine <=> Tetrahydropteroyltri-L-glutamate + L-Methionine (R04405, EC 2.1.1.14). Catalysed by 5-methyltetrahydropteroyltriglutamate--homocysteine methyltransferase: metE (BN889_02092).

Tyrosine biosynthesis, chorismate => HPP => tyrosine (module M00025, partly present):
Step 1: Chorismate => Prephenate. Reaction R01715 (BN889_05767, pheA), as in step 1 of module M00024.
Step 2: Prephenate => 3-(4-Hydroxyphenyl)pyruvate. Prephenate + NAD+ <=> 3-(4-Hydroxyphenyl)pyruvate + CO2 + NADH + H+ (R01728, EC 1.3.1.12). Catalysed by cyclohexadieny/prephenate dehydrogenase / 3-phosphoshikimate 1-carboxyvinyltransferase: BN889_03514.
Step 3: 3-(4-Hydroxyphenyl)pyruvate => L-Tyrosine. L-Tyrosine + 2-Oxoglutarate <=> 3-(4-Hydroxyphenyl)pyruvate + L-Glutamate (R00734, EC 2.6.1.57, 2.6.1.9). Catalysed by histidinol-phosphate aminotransferase: BN889_02760, hisC2, hisC1; aromatic-amino-acid transaminase: BN889_06729.

Isoleucine biosynthesis, pyruvate => 2-oxobutanoate (module M00535, partly present):
Step 1: Pyruvate => (R)-2-Methylmalate. Reaction R07399.
Step 2: (R)-2-Methylmalate => 2-Methylmaleate. (R)-2-Methylmalate <=> 2-Methylmaleate + H2O (R03896, EC 4.2.1.35). Catalysed by 3-isopropylmalate/(R)-2-methylmalate dehydratase large subunit: leuC_1 (BN889_03486), leuC_2 (BN889_03487); 3-isopropylmalate/(R)-2-methylmalate dehydratase small subunit: leuD (BN889_03485).
Step 3: 2-Methylmaleate => D-erythro-3-Methylmalate. 2-Methylmaleate + H2O <=> D-erythro-3-Methylmalate (R03898, EC 4.2.1.35). Catalysed by 3-isopropylmalate/(R)-2-methylmalate dehydratase large subunit: leuC_1, leuC_2; 3-isopropylmalate/(R)-2-methylmalate dehydratase small subunit: leuD.
Step 4: D-erythro-3-Methylmalate => 2-Oxobutanoate. 2-Oxobutanoate + CO2 + NADH + H+ <=> D-erythro-3-Methylmalate + NAD+ (R00994, EC 1.1.1.85). Catalysed by 3-isopropylmalate dehydrogenase: leuB (BN889_03483).

Further reactions:
- N-Acetyl-L-citrulline => L-Citrulline. N-Acetyl-L-citrulline + H2O <=> Acetate + L-Citrulline (R09107, EC 3.5.1.16). Catalysed by acetylornithine deacetylase: argE, BN889_05983.
- L-Threonine => 2-Oxobutanoate. L-Threonine <=> 2-Oxobutanoate + Ammonia (R00996, EC 4.3.1.19). Catalysed by threonine dehydratase: ilvA1 (BN889_00390), BN889_00878, BN889_00879, ilvA2_2 (BN889_01433).
- L-Methionine => S-Adenosyl-L-methionine. Orthophosphate + Diphosphate + S-Adenosyl-L-methionine <=> ATP + L-Methionine + H2O (R00177, EC 2.5.1.6). Catalysed by S-adenosylmethionine synthetase: metK (BN889_00630).
- D-Fructose 1,6-bisphosphate <=> D-Glyceraldehyde 3-phosphate. D-Fructose 1,6-bisphosphate <=> Glycerone phosphate + D-Glyceraldehyde 3-phosphate (R01068, EC 4.1.2.13). Catalysed by fructose-bisphosphate aldolase, class II: fda (BN889_00640).
- L-Arogenate => L-Phenylalanine. L-Arogenate <=> L-Phenylalanine + H2O + CO2 (R00691, EC 4.2.1.51, 4.2.1.91). Catalysed by cyclohexadienyl dehydratase: pheC; chorismate mutase / prephenate dehydratase: pheA.
- D-Ribose 5-phosphate => 5-Phospho-alpha-D-ribose 1-diphosphate. ATP + D-Ribose 5-phosphate <=> AMP + 5-Phospho-alpha-D-ribose 1-diphosphate (R01049, EC 2.7.6.1). Catalysed by ribose-phosphate pyrophosphokinase: BN889_06940.
- L-Aspartate 4-semialdehyde => L-2,4-Diaminobutanoate. L-Glutamate + L-Aspartate 4-semialdehyde <=> 2-Oxoglutarate + L-2,4-Diaminobutanoate (R06977, EC 2.6.1.76). Catalysed by diaminobutyrate-2-oxoglutarate transaminase: pvdH_1 (BN889_02634), BN889_06525.
- Pyruvate => Oxaloacetate. ATP + Pyruvate + HCO3- <=> ADP + Orthophosphate + Oxaloacetate (R00344, EC 6.4.1.1). Catalysed by pyruvate carboxylase subunit A: BN889_06038; pyruvate carboxylase subunit B: BN889_06037.
- 3-Methyl-2-oxobutanoic acid => alpha-Isopropylmalate. alpha-Isopropylmalate + CoA <=> Acetyl-CoA + 3-Methyl-2-oxobutanoic acid + H2O (R01213, EC 2.3.3.13). Catalysed by 2-isopropylmalate synthase: leuA (BN889_04214).
- alpha-Isopropylmalate => (2R,3S)-3-Isopropylmalate. (2R,3S)-3-Isopropylmalate <=> alpha-Isopropylmalate (R10170, EC 4.2.1.33). Catalysed by 3-isopropylmalate/(R)-2-methylmalate dehydratase large subunit: leuC_1, leuC_2; 3-isopropylmalate/(R)-2-methylmalate dehydratase small subunit: leuD.
- (2R,3S)-3-Isopropylmalate => 4-Methyl-2-oxopentanoate. (2R,3S)-3-Isopropylmalate + NAD+ <=> 4-Methyl-2-oxopentanoate + CO2 + NADH + H+ (R10052, EC 1.1.1.85). Catalysed by 3-isopropylmalate dehydrogenase: leuB.
- L-Aspartate => L-Asparagine. ATP + L-Aspartate + L-Glutamine + H2O <=> AMP + Diphosphate + L-Asparagine + L-Glutamate (R00578, EC 6.3.5.4). Catalysed by asparagine synthase (glutamine-hydrolysing): phzH (BN889_00091), BN889_02280, BN889_03844.
- L-Glutamate => L-Glutamine. ATP + L-Glutamate + Ammonia <=> ADP + Orthophosphate + L-Glutamine (R00253, EC 6.3.1.2). Catalysed by glutamine synthetase: spuB (BN889_00349), BN889_01677, BN889_02222, BN889_03727, glnA (BN889_05689), BN889_06137, BN889_06693.
- L-Glutamine => L-Glutamate. 2 L-Glutamate + NADP+ <=> L-Glutamine + 2-Oxoglutarate + NADPH + H+ (R00114, EC 1.4.1.13). Catalysed by glutamate synthase (NADPH) large chain: gltB_2 (BN889_05592); glutamate synthase (NADPH) small chain: gltD_1 (BN889_05589).
- L-Threonine <=> Glycine. L-Threonine <=> Glycine + Acetaldehyde (R00751, EC 4.1.2.48). Catalysed by threonine aldolase: BN889_00942, ltaA (BN889_06012).
- Glycine <=> L-Serine. 5,10-Methylenetetrahydrofolate + Glycine + H2O <=> Tetrahydrofolate + L-Serine (R00945, EC 2.1.2.1). Catalysed by glycine hydroxymethyltransferase: glyA (BN889_05123), BN889_06015.
- L-Serine => Pyruvate. L-Serine <=> Pyruvate + Ammonia (R00220, EC 4.3.1.17, 4.3.1.19). Catalysed by L-serine dehydratase: sdaA2 (BN889_02670), sdaA1 (BN889_05970); threonine dehydratase: ilvA1, BN889_00878, BN889_00879, ilvA2_2.
- 2-Oxoglutarate <=> L-Glutamate. L-Alanine + 2-Oxoglutarate <=> Pyruvate + L-Glutamate (R00258, EC 2.6.1.2). Catalysed by alanine-synthesizing transaminase: BN889_03155.
- (S)-1-Pyrroline-5-carboxylate => L-Proline. L-Proline + NAD+ <=> (S)-1-Pyrroline-5-carboxylate + NADH + H+ (R01248, EC 1.5.1.2). Catalysed by pyrroline-5-carboxylate reductase: proC.
- O-Phospho-L-serine => L-Cysteine. O-Phospho-L-serine + Hydrogen sulfide <=> L-Cysteine + Orthophosphate (R07274, EC 2.5.1.47). Catalysed by cysteine synthase: BN889_01124, BN889_02303, cysK.
- L-Phenylalanine => L-Tyrosine. Tetrahydrobiopterin + L-Phenylalanine + Oxygen <=> Dihydrobiopterin + L-Tyrosine + H2O (R01795, EC 1.14.16.1). Catalysed by phenylalanine-4-hydroxylase: phhA (BN889_00906).
- O-Acetyl-L-serine => S-Sulfo-L-cysteine. O-Acetyl-L-serine + Thiosulfate <=> S-Sulfo-L-cysteine + Acetate (R03132, EC 2.5.1.144). Catalysed by S-sulfo-L-cysteine synthase (O-acetyl-L-serine-dependent): cysM (BN889_00978).
- L-Histidinol => L-Histidine. L-Histidinol + 2 NAD+ + H2O <=> L-Histidine + 2 NADH + 2 H+ (R01158, EC 1.1.1.23). Catalysed by histidinol dehydrogenase: hisD.
- L-Leucine <=> 4-Methyl-2-oxopentanoate. L-Leucine + 2-Oxoglutarate <=> 4-Methyl-2-oxopentanoate + L-Glutamate (R01090, EC 2.6.1.42). Catalysed by branched-chain amino acid aminotransferase: ilvE.

Modules complete in this genome:
- Valine/isoleucine biosynthesis, pyruvate => valine / 2-oxobutanoate => isoleucine (M00019)
- Serine biosynthesis, glycerate-3P => serine (M00020)
- Cysteine biosynthesis, serine => cysteine (M00021)
- Shikimate pathway, phosphoenolpyruvate + erythrose-4P => chorismate (M00022)
- Tryptophan biosynthesis, chorismate => tryptophan (M00023)
- Phenylalanine biosynthesis, chorismate => phenylpyruvate => phenylalanine (M00024)
- Histidine biosynthesis, PRPP => histidine (M00026)
- Ornithine biosynthesis, glutamate => ornithine (M00028)
- Tyrosine biosynthesis, chorismate => arogenate => tyrosine (M00040)
- Cysteine biosynthesis, homocysteine + serine => cysteine (M00338)
- Citrate cycle, first carbon oxidation, oxaloacetate => 2-oxoglutarate (M00010)
- Glycolysis, core module involving three-carbon compounds (M00002)
- PRPP biosynthesis, ribose-5P => PRPP (M00005)
- Pentose phosphate pathway, non-oxidative phase, fructose-6P => ribose-5P (M00007)
- Proline biosynthesis, glutamate => proline (M00015)
- Lysine biosynthesis, succinyl-DAP pathway, aspartate => lysine (M00016)
- Threonine biosynthesis, aspartate => homoserine => threonine (M00018)
- Isoleucine biosynthesis, threonine => 2-oxobutanoate => isoleucine (M00570)
- Leucine biosynthesis, 2-oxoisovalerate => 2-oxoisocaproate (M00432)
- Arginine biosynthesis, ornithine => arginine (M00844)
